One subsystem of The Consensus Genome-Scale Metabolic Model of Yeast (hongzhonglu/digital_cell_course), a genome-scale metabolic model of Saccharomyces cerevisiae S288C: 5 reactions and 1 gene.

reaction | equation | compartment | EC | gene rule | PMID
bicarbonate formation | CO2 + H2O ⇌ bicarbonate + H+ | mitochondrion | - | - | -
bicarbonate formation | CO2 + H2O ⇌ bicarbonate + H+ | nucleus | - | - | -
bicarbonate formation | CO2 + H2O ⇌ bicarbonate + H+ | extracellular | - | - | -
nitric oxide, NADH2:oxygen oxidoreductase | NADH + 2 oxygen + 2 nitric oxide → H+ + NAD + 2 nitrate | cytoplasm | 1.14.12.17 | YHB1 | -
nitric oxide, NADPH2:oxygen oxidoreductase | NADPH + 2 oxygen + 2 nitric oxide → H+ + NADP(+) + 2 nitrate | cytoplasm | 1.14.12.17 | YHB1 | -

Subsystem: Nitrogen metabolism